One subsystem of Dino_base (Unsaif/metabolic_modelling_advancements), a genome-scale metabolic model of an organism or community that the file does not name: 11 reactions and 7 genes.
The model file names no subsystems; reactions are grouped by the subsystem or pathway that their identifiers have in BiGG, VMH, KEGG or MetaCyc, so a group may be only a fragment of its pathway.

reaction | equation | compartment | EC | gene rule | PMID
Murein D,D-carboxypeptidase (murein5p3p) (periplasm) | H2O + Two linked disacharide pentapeptide and tripeptide murein units (uncrosslinked, middle of chain) => D-Alanine + Two linked disacharide tetrapeptide and tripeptide murein units (uncrosslinked, middle of chain) | periplasm | 3.4.16.4 | WP_012177600.1 or WP_012178875.1 | -
Murein polymerizing transglycosylase | 2 Undecaprenyl-diphospho-N-acetylmuramoyl-(N-acetylglucosamine)-L-ala-D-glu-meso-2,6-diaminopimeloyl-D-ala-D-ala [cytosol] => 2 H+ [cytosol] + 2 Undecaprenyl diphosphate [cytosol] + Two linked disacharide pentapeptide murein units (uncrosslinked, middle of chain) [periplasm] | several | - | WP_012177843.1 or WP_012179137.1 or WP_044027570.1 | -
Murein crosslinking transpeptidase 1A:(A2pm->D-ala) (periplasm) | Two linked disacharide pentapeptide murein units (uncrosslinked, middle of chain) => D-Alanine + Two disacharide linked murein units, pentapeptide crosslinked tetrapeptide (A2pm->D-ala) (middle of chain) | periplasm | - | WP_012177270.1 or WP_012179137.1 or WP_044027570.1 | -
Murein D,D-carboxypeptidase (murein5px4p) (periplasm) | H2O + Two disacharide linked murein units, pentapeptide crosslinked tetrapeptide (A2pm->D-ala) (middle of chain) => D-Alanine + Two disacharide linked murein units, tetrapeptide corsslinked tetrapeptide (A2pm->D-ala) (middle of chain) | periplasm | 3.4.16.4 | WP_012177600.1 or WP_012178875.1 | -
Murein crosslinking transpeptidase 1B:(A2pm->A2pm) (periplasm) | Two linked disacharide pentapeptide murein units (uncrosslinked, middle of chain) => D-Alanyl-D-alanine + Two disacharide linked murein units, pentapeptide corsslinked tripeptide (A2pm->A2pm) (middle of chain) | periplasm | - | WP_012177270.1 or WP_044027570.1 | -
Murein L,D-carboxypeptidase (murein5px3p) (periplasm) | H2O + Two disacharide linked murein units, pentapeptide corsslinked tripeptide (A2pm->A2pm) (middle of chain) => D-Alanyl-D-alanine + Two disacharide linked murein units, tripeptide crosslinked tripeptide (A2pm->A2pm) (middle of chain) | periplasm | 3.4.17.13 | - | -
Murein D,D-carboxypeptidase (murein5p5p) (periplasm) | H2O + Two linked disacharide pentapeptide murein units (uncrosslinked, middle of chain) => D-Alanine + Two linked disacharide pentapeptide and tetrapeptide murein units (uncrosslinked, middle of chain) | periplasm | 3.4.16.4 | WP_012177600.1 or WP_012178875.1 | -
Murein D,D-carboxypeptidase (murein5p4p) (periplasm) | H2O + Two linked disacharide pentapeptide and tetrapeptide murein units (uncrosslinked, middle of chain) => D-Alanine + Two linked disacharide tetrapeptide murein units (uncrosslinked, middle of chain) | periplasm | 3.4.16.4 | WP_012177600.1 or WP_012178875.1 | -
Murein polymerizing transglycosylase 2 (three linked units) | Undecaprenyl-diphospho-N-acetylmuramoyl-(N-acetylglucosamine)-L-ala-D-glu-meso-2,6-diaminopimeloyl-D-ala-D-ala [cytosol] + Two linked disacharide pentapeptide murein units (uncrosslinked, middle of chain) [periplasm] => H+ [cytosol] + Undecaprenyl diphosphate [cytosol] + Three linked disacharide pentapeptide murein units (uncrosslinked, middle of chain) [periplasm] | several | - | WP_012179969.1 or WP_044027570.1 | -
Murein crosslinking transpeptidase 1A:(A2pm->D-ala) (periplasm) | Three linked disacharide pentapeptide murein units (uncrosslinked, middle of chain) => 2 D-Alanine + Three disacharide linked murein units (pentapeptide crosslinked tetrapeptide (A2pm->D-ala) tetrapeptide corsslinked tetrapeptide (A2pm->D-ala)) (middle of chain) | periplasm | - | WP_012177270.1 or WP_012179137.1 or WP_044027570.1 | -
Murein D,D-carboxypeptidase (murein5px4px4p) (periplasm) | H2O + Three disacharide linked murein units (pentapeptide crosslinked tetrapeptide (A2pm->D-ala) tetrapeptide corsslinked tetrapeptide (A2pm->D-ala)) (middle of chain) => D-Alanine + Three disacharide linked murein units (tetrapeptide crosslinked tetrapeptide (A2pm->D-ala) & tetrapeptide corsslinked tetrapeptide (A2pm->D-ala)) (middle of chain) | periplasm | 3.4.16.4 | WP_012177600.1 or WP_012178875.1 | -

Subsystem: Murein Biosynthesis